AGORA2 Clostridium sp M62 1: Glycerophospholipid metabolism
Organism: Clostridium sp M62 1
83 reactions and 13 genes.

1. 14-methyl-hexa-decanoyl-ACP[acyl-carrier-protein] transferase (AIHPDCOATA), EC 2.3.1.180
   14-methyl-hexa-decanoyl-ACP + CoA <-> acyl carrier protein + fa12coa,Anteiso-C17:0 CoA Anteisoheptadecanoyl-CoA  (cytosol)
   Genes: 411486.3.peg.2603

2. 2-methylbutanoyl-CoA[acyl-carrier-protein] transferase (2MBCOATA), EC 2.3.1.180
   2-methylbutanoyl-CoA(4-) + acyl carrier protein <-> 2-methylbutanoyl-ACP,2-methylbutyryl-ACP + CoA  (cytosol)
   Genes: 411486.3.peg.2603

3. 12-methyl-tetra-decanoyl-ACP[acyl-carrier-protein] transferase (AIPDCOATA), EC 2.3.1.180
   12-methyl-tetra-decanoyl-ACP + CoA <-> acyl carrier protein + fa4coa,Anteiso-C15:0 CoA Anteisopentadecanoyl-CoA  (cytosol)
   Genes: 411486.3.peg.2603

4. 2-methylpropionyl-CoA[acyl-carrier-protein] transferase (IBCOATA), EC 2.3.1.180
   acyl carrier protein + isobutyryl-CoA(4-) <-> 2-methylpropionyl-ACP,isobutyryl-ACP + CoA  (cytosol)
   Genes: 411486.3.peg.2603

5. 14-methyl-pentadecanoyl-ACP[acyl-carrier-protein] transferase (IHDCOATA), EC 2.3.1.180
   14-methyl-pentadecanoyl-ACP + CoA <-> acyl carrier protein + fa6coa,Iso-C16:0 CoA Isohexadecanoyl-CoA  (cytosol)
   Genes: 411486.3.peg.2603

6. 15-methyl-hexa-decanoyl-ACP[acyl-carrier-protein] transferase (IHPDCOATA), EC 2.3.1.180
   15-methyl-hexa-decanoyl-ACP + CoA <-> acyl carrier protein + fa11coa, Iso-C17:0 CoA Isoheptadecanoyl-CoA  (cytosol)
   Genes: 411486.3.peg.2603

7. 13-methyl-tetra-decanoyl-ACP[acyl-carrier-protein] transferase (IPDCOATA), EC 2.3.1.180
   13-methyl-tetra-decanoyl-ACP + CoA <-> acyl carrier protein + fa3coa,Iso-C15:0 CoA Isopentadecanoyl-CoA  (cytosol)
   Genes: 411486.3.peg.2603

8. 12-methyl-tridecanoyl-ACP[acyl-carrier-protein] transferase (ITDCOATA), EC 2.3.1.180
   12-methyl-tridecanoyl-ACP + CoA <-> acyl carrier protein + fa1coa,Iso-C14:0 CoA Isotetradecanoyl-CoA  (cytosol)
   Genes: 411486.3.peg.2603

9. 3-methylbutanoyl-CoA[acyl-carrier-protein] transferase (IVCOATA), EC 2.3.1.180
   acyl carrier protein + Isovaleryl-CoA <-> 3-methylbutanoyl-ACP,isovaleryl-ACP + CoA  (cytosol)
   Genes: 411486.3.peg.2603

10. hexadecanoyl-ACP[acyl-carrier-protein] transferase (PMTCOATA), EC 2.3.1.180
   CoA + Palmitoyl-ACP (n-C16:0ACP) <-> acyl carrier protein + Palmitoyl-CoA (n-C16:0CoA)  (cytosol)
   Genes: 411486.3.peg.2603

11. stearyl-ACP[acyl-carrier-protein] transferase (STCOATA), EC 2.3.1.180
   CoA + Octadecanoyl-ACP (n-C18:0ACP) <-> acyl carrier protein + Stearoyl-CoA (n-C18:0CoA)  (cytosol)
   Genes: 411486.3.peg.2603

12. tetradecanoyl-ACP[acyl-carrier-protein] transferase (TDCOATA), EC 2.3.1.180
   CoA + Myristoyl-ACP (n-C14:0ACP) <-> acyl carrier protein + Tetradecanoyl-CoA (n-C14:0CoA)  (cytosol)
   Genes: 411486.3.peg.2603

13. myristoyl-1-acylglycerol-3-phosphate O-acyltransferase (ACOAAGPAT140), EC 2.3.1.51
   1-tetradecanoyl-sn-glycerol 3-phosphate + Tetradecanoyl-CoA (n-C14:0CoA) -> CoA + 1,2-ditetradecanoyl-sn-glycerol 3-phosphate  (cytosol)
   Genes: 411486.3.peg.510

14. CDP-diacylglycerol synthetase (n-C14:0) (DASYN140), EC 2.7.7.41
   CTP + H+ + 1,2-ditetradecanoyl-sn-glycerol 3-phosphate -> CDP-1,2-ditetradecanoylglycerol + Diphosphate  (cytosol)
   Genes: 411486.3.peg.2019

15. Phosphatidylglycerol synthase (n-C14:0) (PGSA140), EC 2.7.8.5
   CDP-1,2-ditetradecanoylglycerol + Glycerol 3-phosphate -> CMP + H+ + Phosphatidylglycerophosphate (ditetradecanoyl, n-C14:0)  (cytosol)
   Genes: 411486.3.peg.120

16. stearoyl-1-acylglycerol-3-phosphate O-acyltransferase (ACOAAGPAT180), EC 2.3.1.51
   1-octadecanoyl-sn-glycerol 3-phosphate + Stearoyl-CoA (n-C18:0CoA) -> CoA + 1,2-dioctadecanoyl-sn-glycerol 3-phosphate  (cytosol)
   Genes: 411486.3.peg.510

17. CDP-diacylglycerol synthetase (n-C18:0) (DASYN180), EC 2.7.7.41
   CTP + H+ + 1,2-dioctadecanoyl-sn-glycerol 3-phosphate -> CDP-1,2-dioctadecanoylglycerol + Diphosphate  (cytosol)
   Genes: 411486.3.peg.2019

18. Phosphatidylglycerol synthase (n-C18:0) (PGSA180), EC 2.7.8.5
   CDP-1,2-dioctadecanoylglycerol + Glycerol 3-phosphate -> CMP + H+ + Phosphatidylglycerophosphate (dioctadecanoyl, n-C18:0)  (cytosol)
   Genes: 411486.3.peg.120

19. palmitoyl-1-acylglycerol-3-phosphate O-acyltransferase (ACOAAGPAT160), EC 2.3.1.51
   1-hexadecanoyl-sn-glycerol 3-phosphate + Palmitoyl-CoA (n-C16:0CoA) -> CoA + 1,2-dihexadecanoyl-sn-glycerol 3-phosphate  (cytosol)
   Genes: 411486.3.peg.510

20. CDP-diacylglycerol synthetase (n-C16:0) (DASYN160), EC 2.7.7.41
   CTP + H+ + 1,2-dihexadecanoyl-sn-glycerol 3-phosphate -> CDP-1,2-dihexadecanoylglycerol + Diphosphate  (cytosol)
   Genes: 411486.3.peg.2019

21. Phosphatidylglycerol synthase (n-C16:0) (PGSA160), EC 2.7.8.5
   CDP-1,2-dihexadecanoylglycerol + Glycerol 3-phosphate -> CMP + H+ + Phosphatidylglycerophosphate (dihexadecanoyl, n-C16:0)  (cytosol)
   Genes: 411486.3.peg.120

22. isotetradecanoyl-1-acylglycerol-3-phosphate O-acyltransferase (ACOAAGPATI14), EC 2.3.1.51
   1-isotetradecanoyl-sn-glycerol 3-phosphate (12-methyl-tridecanoyl, iso-C14) + fa1coa,Iso-C14:0 CoA Isotetradecanoyl-CoA -> CoA + H+ + 1,2-diisotetradecanoyl-sn-glycerol 3-phosphate (12-methyl-tridecanoyl, iso-C14)  (cytosol)
   Genes: 411486.3.peg.510

23. isotetradecanoyl-phosphatidate cytidylyltransferase (DASYNI14), EC 2.7.7.41
   CTP + H+ + 1,2-diisotetradecanoyl-sn-glycerol 3-phosphate (12-methyl-tridecanoyl, iso-C14) -> CDP-1,2-diisotetradecanoylglycerol (12-methyl-tridecanoyl, iso-C14) + Diphosphate  (cytosol)
   Genes: 411486.3.peg.2019

24. isotetradecanoyl-CDPdiacylglycerolsn-glycerol-3-phosphate 3-phosphatidyltransferase (PGSAI14), EC 2.7.8.5
   CDP-1,2-diisotetradecanoylglycerol (12-methyl-tridecanoyl, iso-C14) + Glycerol 3-phosphate -> CMP + H+ + Phosphatidylglycerophosphate (12-methyltridecanoyl, iso-C14)  (cytosol)
   Genes: 411486.3.peg.120

25. isotetradecanoyl-glycerol-3-phosphate O-acyltransferase (G3PATI14), EC 2.3.1.15
   Glycerol 3-phosphate + H+ + fa1coa,Iso-C14:0 CoA Isotetradecanoyl-CoA -> 1-isotetradecanoyl-sn-glycerol 3-phosphate (12-methyl-tridecanoyl, iso-C14) + CoA  (cytosol)
   Genes: 411486.3.peg.103 and 411486.3.peg.2004

26. isopentadecanoyl-1-acylglycerol-3-phosphate O-acyltransferase (ACOAAGPATI15), EC 2.3.1.51
   1-isopentadecanoyl-sn-glycerol 3-phosphate (13-methyl-tetradecanoyl, iso-C15) + fa3coa,Iso-C15:0 CoA Isopentadecanoyl-CoA -> CoA + H+ + 1,2-diisopentadecanoyl-sn-glycerol 3-phosphate (13-methyl-tetradecanoyl, iso-C15)  (cytosol)
   Genes: 411486.3.peg.510

27. isopentadecanoyl-phosphatidate cytidylyltransferase (DASYNI15), EC 2.7.7.41
   CTP + H+ + 1,2-diisopentadecanoyl-sn-glycerol 3-phosphate (13-methyl-tetradecanoyl, iso-C15) -> CDP-1,2-diisopentadecanoylglycerol (13-methyl-tetradecanoyl, iso-C15) + Diphosphate  (cytosol)
   Genes: 411486.3.peg.2019

28. isopentadecanoyl-CDPdiacylglycerolsn-glycerol-3-phosphate 3-phosphatidyltransferase (PGSAI15), EC 2.7.8.5
   CDP-1,2-diisopentadecanoylglycerol (13-methyl-tetradecanoyl, iso-C15) + Glycerol 3-phosphate -> CMP + H+ + Phosphatidylglycerophosphate (13-methyltetradecanoyl, iso-C15)  (cytosol)
   Genes: 411486.3.peg.120

29. isopentadecanoyl-glycerol-3-phosphate O-acyltransferase (G3PATI15), EC 2.3.1.15
   Glycerol 3-phosphate + H+ + fa3coa,Iso-C15:0 CoA Isopentadecanoyl-CoA -> 1-isopentadecanoyl-sn-glycerol 3-phosphate (13-methyl-tetradecanoyl, iso-C15) + CoA  (cytosol)
   Genes: 411486.3.peg.103 and 411486.3.peg.2004

30. isoheptadecanoyl-1-acylglycerol-3-phosphate O-acyltransferase (ACOAAGPATI17), EC 2.3.1.51
   1-isoheptadecanoyl-sn-glycerol 3-phosphate (15-methyl-hexadecanoyl, iso-C17) + fa11coa, Iso-C17:0 CoA Isoheptadecanoyl-CoA -> CoA + 1,2-diisoheptadecanoyl-sn-glycerol 3-phosphate (15-methyl-hexadecanoyl, iso-C17)  (cytosol)
   Genes: 411486.3.peg.510

31. isoheptadecanoyl-phosphatidate cytidylyltransferase (DASYNI17), EC 2.7.7.41
   CTP + H+ + 1,2-diisoheptadecanoyl-sn-glycerol 3-phosphate (15-methyl-hexadecanoyl, iso-C17) -> CDP-1,2-diisoheptadecanoylglycerol (15-methyl-hexadecanoyl, iso-C17) + Diphosphate  (cytosol)
   Genes: 411486.3.peg.2019

32. isoheptadecanoyl-CDPdiacylglycerolsn-glycerol-3-phosphate 3-phosphatidyltransferase (PGSAI17), EC 2.7.8.5
   CDP-1,2-diisoheptadecanoylglycerol (15-methyl-hexadecanoyl, iso-C17) + Glycerol 3-phosphate -> CMP + H+ + Phosphatidylglycerophosphate (15-methyl-hexadecanoyl, iso-C17)  (cytosol)
   Genes: 411486.3.peg.120

33. isoheptadecanoyl-glycerol-3-phosphate O-acyltransferase (G3PATI17), EC 2.3.1.15
   Glycerol 3-phosphate + fa11coa, Iso-C17:0 CoA Isoheptadecanoyl-CoA -> 1-isoheptadecanoyl-sn-glycerol 3-phosphate (15-methyl-hexadecanoyl, iso-C17) + CoA  (cytosol)
   Genes: 411486.3.peg.103 and 411486.3.peg.2004

34. isohexadecanoyl-1-acylglycerol-3-phosphate O-acyltransferase (ACOAAGPATI16), EC 2.3.1.51
   1-isohexadecanoyl-sn-glycerol 3-phosphate (14-methyl-pentadecanoyl, iso-C16) + fa6coa,Iso-C16:0 CoA Isohexadecanoyl-CoA -> CoA + H+ + 1,2-diisohexadecanoyl-sn-glycerol 3-phosphate (14-methyl-pentadecanoyl, iso-C16)  (cytosol)
   Genes: 411486.3.peg.510

35. isohexadecanoyl-phosphatidate cytidylyltransferase (DASYNI16), EC 2.7.7.41
   CTP + H+ + 1,2-diisohexadecanoyl-sn-glycerol 3-phosphate (14-methyl-pentadecanoyl, iso-C16) -> CDP-1,2-diisohexadecanoylglycerol (14-methyl-pentadecanoyl, iso-C16) + Diphosphate  (cytosol)
   Genes: 411486.3.peg.2019

36. isohexadecanoyl-CDPdiacylglycerolsn-glycerol-3-phosphate 3-phosphatidyltransferase (PGSAI16), EC 2.7.8.5
   CDP-1,2-diisohexadecanoylglycerol (14-methyl-pentadecanoyl, iso-C16) + Glycerol 3-phosphate -> CMP + H+ + Phosphatidylglycerophosphate (14-methylpentadecanoyl, iso-C16)  (cytosol)
   Genes: 411486.3.peg.120

37. isohexadecanoyl-glycerol-3-phosphate O-acyltransferase (G3PATI16), EC 2.3.1.15
   Glycerol 3-phosphate + H+ + fa6coa,Iso-C16:0 CoA Isohexadecanoyl-CoA -> 1-isohexadecanoyl-sn-glycerol 3-phosphate (14-methyl-pentadecanoyl, iso-C16) + CoA  (cytosol)
   Genes: 411486.3.peg.103 and 411486.3.peg.2004

38. anteisopentadecanoyl-1-acylglycerol-3-phosphate O-acyltransferase (ACOAAGPATAI15), EC 2.3.1.51
   1-anteisopentadecanoyl-sn-glycerol 3-phosphate (12-methyl-tetradecanoyl, anteiso-C15) + fa4coa,Anteiso-C15:0 CoA Anteisopentadecanoyl-CoA -> CoA + H+ + 1,2-dianteisopentadecanoyl-sn-glycerol 3-phosphate (12-methyl-tetradecanoyl, anteiso-C15)  (cytosol)
   Genes: 411486.3.peg.510

39. anteisopentadecanoyl-phosphatidate cytidylyltransferase (DASYNAI15), EC 2.7.7.41
   CTP + H+ + 1,2-dianteisopentadecanoyl-sn-glycerol 3-phosphate (12-methyl-tetradecanoyl, anteiso-C15) -> CDP-1,2-dianteisopentadecanoylglycerol (12-methyl-tetradecanoyl, anteiso-C15) + Diphosphate  (cytosol)
   Genes: 411486.3.peg.2019

40. anteisopentadecanoyl-CDPdiacylglycerolsn-glycerol-3-phosphate 3-phosphatidyltransferase (PGSAAI15), EC 2.7.8.5
   CDP-1,2-dianteisopentadecanoylglycerol (12-methyl-tetradecanoyl, anteiso-C15) + Glycerol 3-phosphate -> CMP + H+ + Phosphatidylglycerophosphate (12-methyl-tetradecanoyl, anteiso-C15)  (cytosol)
   Genes: 411486.3.peg.120

41. anteisopentadecanoyl-glycerol-3-phosphate O-acyltransferase (G3PATAI15), EC 2.3.1.15
   fa4coa,Anteiso-C15:0 CoA Anteisopentadecanoyl-CoA + Glycerol 3-phosphate + H+ -> 1-anteisopentadecanoyl-sn-glycerol 3-phosphate (12-methyl-tetradecanoyl, anteiso-C15) + CoA  (cytosol)
   Genes: 411486.3.peg.103 and 411486.3.peg.2004

42. anteisoheptadecanoyl-1-acylglycerol-3-phosphate O-acyltransferase (ACOAAGPATAI17), EC 2.3.1.51
   1-anteisoheptadecanoyl-sn-glycerol 3-phosphate (14-methyl-hexadecanoyl, anteiso-C17) + fa12coa,Anteiso-C17:0 CoA Anteisoheptadecanoyl-CoA -> CoA + 1,2-dianteisoheptadecanoyl-sn-glycerol 3-phosphate (14-methyl-hexadecanoyl, anteiso-C17)  (cytosol)
   Genes: 411486.3.peg.510

43. anteisoheptadecanoyl-phosphatidate cytidylyltransferase (DASYNAI17), EC 2.7.7.41
   CTP + H+ + 1,2-dianteisoheptadecanoyl-sn-glycerol 3-phosphate (14-methyl-hexadecanoyl, anteiso-C17) -> CDP-1,2-dianteisoheptadecanoylglycerol (14-methyl-hexadecanoyl, anteiso-C17) + Diphosphate  (cytosol)
   Genes: 411486.3.peg.2019

44. anteisoheptadecanoyl-CDPdiacylglycerolsn-glycerol-3-phosphate 3-phosphatidyltransferase (PGSAAI17), EC 2.7.8.5
   CDP-1,2-dianteisoheptadecanoylglycerol (14-methyl-hexadecanoyl, anteiso-C17) + Glycerol 3-phosphate -> CMP + H+ + Phosphatidylglycerophosphate (14-methyl-hexadecanoyl, anteiso-C17)  (cytosol)
   Genes: 411486.3.peg.120

45. anteisoheptadecanoyl-glycerol-3-phosphate O-acyltransferase (G3PATAI17), EC 2.3.1.15
   fa12coa,Anteiso-C17:0 CoA Anteisoheptadecanoyl-CoA + Glycerol 3-phosphate -> 1-anteisoheptadecanoyl-sn-glycerol 3-phosphate (14-methyl-hexadecanoyl, anteiso-C17) + CoA  (cytosol)
   Genes: 411486.3.peg.103 and 411486.3.peg.2004

46. 6-carboxyhexanoate-CoA ligase (CHCOAL), EC 6.2.1.14
   ATP + CoA + Pimelate -> AMP + Pimeloyl-CoA + Diphosphate  (cytosol)

47. myristoyl-cardiolipin synthase (CLPNS140), EC 2.7.8.-
   2 Phosphatidylglycerol (ditetradecanoyl, n-C14:0) <-> cardiolipin (tetratetradecanoyl, n-C14:0) + Glycerol  (cytosol)
   Genes: 411486.3.peg.165 or 411486.3.peg.511 or 411486.3.peg.648

48. palmitoyl-cardiolipin synthase (CLPNS160), EC 2.7.8.-
   2 Phosphatidylglycerol (dihexadecanoyl, n-C16:0) <-> cardiolipin (tetrahexadecanoyl, n-C16:0) + Glycerol  (cytosol)
   Genes: 411486.3.peg.165 or 411486.3.peg.511 or 411486.3.peg.648

49. stearoyl-cardiolipin synthase (CLPNS180), EC 2.7.8.-
   2 Phosphatidylglycerol (dioctadecanoyl, n-C18:0) <-> cardiolipin (tetraoctadecanoyl, n-C18:0) + Glycerol  (cytosol)
   Genes: 411486.3.peg.165 or 411486.3.peg.511 or 411486.3.peg.648

50. anteisopentadecanoyl-cardiolipin synthase (CLPNSAI15), EC 2.7.8.-
   2 Phosphatidylglycerol (12-methyl-tetradecanoyl, anteiso-C15) <-> cardiolipin (12-methyl-tetradecanoyl, anteiso-C15) + Glycerol  (cytosol)
   Genes: 411486.3.peg.165 or 411486.3.peg.511 or 411486.3.peg.648

51. anteisoheptadecanoyl-cardiolipin synthase (CLPNSAI17), EC 2.7.8.-
   2 Phosphatidylglycerol (14-methyl-hexadecanoyl, anteiso-C17) <-> cardiolipin (14-methyl-hexadecanoyl, anteiso-C17) + Glycerol  (cytosol)
   Genes: 411486.3.peg.165 or 411486.3.peg.511 or 411486.3.peg.648

52. isotetradecanoyl-cardiolipin synthase (CLPNSI14), EC 2.7.8.-
   2 Phosphatidylglycerol (12-methyltridecanoyl, iso-C14) <-> cardiolipin (12-methyl-tridecanoyl, iso-C14) + Glycerol  (cytosol)
   Genes: 411486.3.peg.165 or 411486.3.peg.511 or 411486.3.peg.648

53. isopentadecanoyl-cardiolipin synthase (CLPNSI15), EC 2.7.8.-
   2 Phosphatidylglycerol (13-methyltetradecanoyl, iso-C15) <-> cardiolipin (13-methyl-tetradecanoyl, iso-C15) + Glycerol  (cytosol)
   Genes: 411486.3.peg.165 or 411486.3.peg.511 or 411486.3.peg.648

54. isohexadecanoyl-cardiolipin synthase (CLPNSI16), EC 2.7.8.-
   2 Phosphatidylglycerol (14-methylpentadecanoyl, iso-C16) <-> cardiolipin (14-methyl-pentadecanoyl, iso-C16) + Glycerol  (cytosol)
   Genes: 411486.3.peg.165 or 411486.3.peg.511 or 411486.3.peg.648

55. isoheptadecanoyl-cardiolipin synthase (CLPNSI17), EC 2.7.8.-
   2 Phosphatidylglycerol (15-methyl-hexadecanoyl, iso-C17) <-> cardiolipin (15-methyl-hexadecanoyl, iso-C17) + Glycerol  (cytosol)
   Genes: 411486.3.peg.165 or 411486.3.peg.511 or 411486.3.peg.648

56. Glycerol Kinase (GLYK), EC 2.7.1.30
   ATP + Glycerol -> ADP + Glycerol 3-phosphate + H+  (cytosol)
   Genes: 411486.3.peg.3016 or 411486.3.peg.847

57. glycerol-3-phosphate acyltransferase (C12:0) (G3PAT120), EC 2.3.1.15
   Dodecanoyl-ACP (n-C12:0ACP) + Glycerol 3-phosphate -> 1-acyl-sn-glycerol 3-phosphate(2-) + acyl carrier protein  (cytosol)
   Genes: 411486.3.peg.103 and 411486.3.peg.2004

58. 1-tetradecanoyl-sn-glycerol 3-phosphate O-acyltransferase (n-C12:0) (AGPAT120), EC 2.3.1.51
   1-acyl-sn-glycerol 3-phosphate(2-) + Dodecanoyl-ACP (n-C12:0ACP) -> acyl carrier protein + 1,2-didodecanoyl-sn-glycerol 3-phosphate  (cytosol)
   Genes: 411486.3.peg.510

59. CDP-diacylglycerol synthetase (n-C12:0) (DASYN120), EC 2.7.7.41
   CTP + H+ + 1,2-didodecanoyl-sn-glycerol 3-phosphate -> CDP-1,2-didodecanoylglycerol + Diphosphate  (cytosol)
   Genes: 411486.3.peg.2019

60. Phosphatidylglycerol synthase (n-C12:0) (PGSA120), EC 2.7.8.5
   CDP-1,2-didodecanoylglycerol + Glycerol 3-phosphate -> CMP + H+ + Phosphatidylglycerophosphate (didodecanoyl, n-C12:0)  (cytosol)
   Genes: 411486.3.peg.120

61. glycerol-3-phosphate acyltransferase (C14:0) (G3PAT140), EC 2.3.1.15
   Glycerol 3-phosphate + Myristoyl-ACP (n-C14:0ACP) -> 1-tetradecanoyl-sn-glycerol 3-phosphate + acyl carrier protein  (cytosol)
   Genes: 411486.3.peg.103 and 411486.3.peg.2004

62. 1-tetradecanoyl-sn-glycerol 3-phosphate O-acyltransferase (n-C14:0) (AGPAT140), EC 2.3.1.51
   1-tetradecanoyl-sn-glycerol 3-phosphate + Myristoyl-ACP (n-C14:0ACP) -> acyl carrier protein + 1,2-ditetradecanoyl-sn-glycerol 3-phosphate  (cytosol)
   Genes: 411486.3.peg.510

63. glycerol-3-phosphate acyltransferase (C14:1) (G3PAT141), EC 2.3.1.15
   Glycerol 3-phosphate + cis-tetradec-7-enoyl-[acyl-carrier protein] (n-C14:1) -> 1-tetradec-7-enoyl-sn-glycerol 3-phosphate + acyl carrier protein  (cytosol)
   Genes: 411486.3.peg.103 and 411486.3.peg.2004

64. 1-tetradec-7-enoyl-sn-glycerol 3-phosphate O-acyltransferase (n-C14:1) (AGPAT141), EC 2.3.1.51
   1-tetradec-7-enoyl-sn-glycerol 3-phosphate + cis-tetradec-7-enoyl-[acyl-carrier protein] (n-C14:1) -> acyl carrier protein + 1,2-ditetradec-7-enoyl-sn-glycerol 3-phosphate  (cytosol)
   Genes: 411486.3.peg.510

65. CDP-diacylglycerol synthetase (n-C14:1) (DASYN141), EC 2.7.7.41
   CTP + H+ + 1,2-ditetradec-7-enoyl-sn-glycerol 3-phosphate -> CDP-1,2-ditetradec-7-enoylglycerol + Diphosphate  (cytosol)
   Genes: 411486.3.peg.2019

66. Phosphatidylglycerol synthase (n-C14:1) (PGSA141), EC 2.7.8.5
   CDP-1,2-ditetradec-7-enoylglycerol + Glycerol 3-phosphate -> CMP + H+ + Phosphatidylglycerophosphate (ditetradec-7-enoyl, n-C14:1)  (cytosol)
   Genes: 411486.3.peg.120

67. glycerol-3-phosphate acyltransferase (C16:0) (G3PAT160), EC 2.3.1.15
   Glycerol 3-phosphate + Palmitoyl-ACP (n-C16:0ACP) -> 1-hexadecanoyl-sn-glycerol 3-phosphate + acyl carrier protein  (cytosol)
   Genes: 411486.3.peg.103 and 411486.3.peg.2004

68. 1-hexadecanoyl-sn-glycerol 3-phosphate O-acyltransferase (n-C16:0) (AGPAT160), EC 2.3.1.51
   1-hexadecanoyl-sn-glycerol 3-phosphate + Palmitoyl-ACP (n-C16:0ACP) -> acyl carrier protein + 1,2-dihexadecanoyl-sn-glycerol 3-phosphate  (cytosol)
   Genes: 411486.3.peg.510

69. glycerol-3-phosphate acyltransferase (C16:1) (G3PAT161), EC 2.3.1.15
   Glycerol 3-phosphate + cis-hexadec-9-enoyl-[acyl-carrier protein] (n-C16:1) -> 1-hexadec-9-enoyl-sn-glycerol 3-phosphate + acyl carrier protein  (cytosol)
   Genes: 411486.3.peg.103 and 411486.3.peg.2004

70. 1-hexadec-7-enoyl-sn-glycerol 3-phosphate O-acyltransferase (n-C16:1) (AGPAT161), EC 2.3.1.51
   1-hexadec-9-enoyl-sn-glycerol 3-phosphate + cis-hexadec-9-enoyl-[acyl-carrier protein] (n-C16:1) -> acyl carrier protein + 1,2-dihexadec-9-enoyl-sn-glycerol 3-phosphate  (cytosol)
   Genes: 411486.3.peg.510

71. CDP-diacylglycerol synthetase (n-C16:1) (DASYN161), EC 2.7.7.41
   CTP + H+ + 1,2-dihexadec-9-enoyl-sn-glycerol 3-phosphate -> CDP-1,2-dihexadec-9-enoylglycerol + Diphosphate  (cytosol)
   Genes: 411486.3.peg.2019

72. Phosphatidylglycerol synthase (n-C16:1) (PGSA161), EC 2.7.8.5
   CDP-1,2-dihexadec-9-enoylglycerol + Glycerol 3-phosphate -> CMP + H+ + Phosphatidylglycerophosphate (dihexadec-9-enoyl, n-C16:1)  (cytosol)
   Genes: 411486.3.peg.120

73. glycerol-3-phosphate acyltransferase (C18:0) (G3PAT180), EC 2.3.1.15
   Glycerol 3-phosphate + Octadecanoyl-ACP (n-C18:0ACP) -> 1-octadecanoyl-sn-glycerol 3-phosphate + acyl carrier protein  (cytosol)
   Genes: 411486.3.peg.103 and 411486.3.peg.2004

74. 1-octadecanoyl-sn-glycerol 3-phosphate O-acyltransferase (n-C18:0) (AGPAT180), EC 2.3.1.51
   1-octadecanoyl-sn-glycerol 3-phosphate + Octadecanoyl-ACP (n-C18:0ACP) -> acyl carrier protein + 1,2-dioctadecanoyl-sn-glycerol 3-phosphate  (cytosol)
   Genes: 411486.3.peg.510

75. glycerol-3-phosphate acyltransferase (C18:1) (G3PAT181), EC 2.3.1.15
   Glycerol 3-phosphate + cis-octadec-11-enoyl-[acyl-carrier protein] (n-C18:1) -> 1-octadec-11-enoyl-sn-glycerol 3-phosphate + acyl carrier protein  (cytosol)
   Genes: 411486.3.peg.103 and 411486.3.peg.2004

76. 1-octadec-7-enoyl-sn-glycerol 3-phosphate O-acyltransferase (n-C18:1) (AGPAT181), EC 2.3.1.51
   1-octadec-11-enoyl-sn-glycerol 3-phosphate + cis-octadec-11-enoyl-[acyl-carrier protein] (n-C18:1) -> acyl carrier protein + 1,2-dioctadec-11-enoyl-sn-glycerol 3-phosphate  (cytosol)
   Genes: 411486.3.peg.510

77. CDP-diacylglycerol synthetase (n-C18:1) (DASYN181), EC 2.7.7.41
   CTP + H+ + 1,2-dioctadec-11-enoyl-sn-glycerol 3-phosphate -> CDP-1,2-dioctadec-11-enoylglycerol + Diphosphate  (cytosol)
   Genes: 411486.3.peg.2019

78. Phosphatidylglycerol synthase (n-C18:1) (PGSA181), EC 2.7.8.5
   CDP-1,2-dioctadec-11-enoylglycerol + Glycerol 3-phosphate -> CMP + H+ + Phosphatidylglycerophosphate (dioctadec-11-enoyl, n-C18:1)  (cytosol)
   Genes: 411486.3.peg.120

79. Glycerol-3-Phosphate Dehydrogenase (NAD) (G3PD1), EC 1.1.1.94
   Glycerol 3-phosphate + NAD+ <-> Dihydroxyacetone phosphate + H+ + NADH  (cytosol)
   Genes: 411486.3.peg.102

80. glycerol-3-phosphate dehydrogenase (NADP) (G3PD2), EC 1.1.1.94
   Glycerol 3-phosphate + NADP+ -> Dihydroxyacetone phosphate + H+ + NADPH  (cytosol)
   Genes: 411486.3.peg.102

81. Glycerophosphodiester Phosphodiesterase (Glycerophosphocholine) (GPDDA1), EC 3.1.4.2, 3.1.4.46
   sn-Glycero-3-phosphocholine + H2O -> Choline + Glycerol 3-phosphate + H+  (cytosol)
   Genes: 411486.3.peg.3516

82. Glycerophosphodiester phosphodiesterase (Glycerophosphoethanolamine) (GPDDA2), EC 3.1.4.46
   sn-Glycero-3-phosphoethanolamine + H2O -> Ethanolamine + Glycerol 3-phosphate + H+  (cytosol)
   Genes: 411486.3.peg.3516

83. Glycerophosphodiester phosphodiesterase (Glycerophosphoglycerol) (GPDDA4), EC 3.1.4.46
   Glycerophosphoglycerol + H2O -> Glycerol 3-phosphate + Glycerol + H+  (cytosol)
   Genes: 411486.3.peg.3516